Two-component system - Ureaplasma parvum serovar 3 ATCC 27815
KEGG pathway upa02020
Organism: Ureaplasma parvum serovar 3 ATCC 27815 (Prokaryotes > Bacteria > Mycoplasmatota > Ureaplasma)
The steps and any description are KEGG's general ones. This genome's genes are matched to them by orthology.
Class: Environmental Information Processing > Signal transduction

Two-component signal transduction systems enable bacteria to sense, respond, and adapt to changes in their environment or in their intracellular state. Each two-component system consists of a sensor protein-histidine kinase (HK) and a response regulator (RR). In the prototypical two-component pathway, the sensor HK phosphorylates its own conserved His residue in response to a signal(s) in the environment. Subsequently, the phosphoryl group of HK is transferred onto a specific Asp residue on the RR. The activated RR can then effect changes in cellular physiology, often by regulating gene expression. Two-component pathways thus often enable cells to sense and respond to stimuli by inducing changes in transcription.

[Genes]
UPA3_0204: conserved hypothetical protein [K02040]
dnaA (UPA3_0001): chromosomal replication initiator protein DnaA [K02313]
